# Shigellosis - Klebsiella pneumoniae PMK1
KEGG pathway kpx05131
Organism: Klebsiella pneumoniae PMK1 (Prokaryotes > Bacteria > Enterobacteria > Klebsiella)
Projected from a reference pathway through KEGG orthologs, so not all of it need apply to this organism.
Class: Human Diseases > Infectious disease: bacterial

Shigellosis, or bacillary dysentery, is an intestinal infection caused by Shigella, a genus of enterobacteria. Shigella are potential food-borne pathogens that are capable of colonizing the intestinal epithelium by exploiting epithelial-cell functions and circumventing the host innate immune response. During basolateral entry into the host-cell cytoplasm, Shigella deliver a subset of effectors into the host cells through the type III secretion system. The effectors induce membrane ruffling through the stimulation of the Rac1-WAVE-Arp2/3 pathway, enabling bacterial entry into the epithelial cells. During multiplication within the cells, Shigella secrete another subset of effectors. VirG induces actin polymerization at one pole of the bacteria, allowing the bacteria to spread intracellularly and to infect adjacent cells. OspF, OspG and IpaH(9.8) downregulate the production of proinflammatory cytokines such as IL-8, helping bacteria circumvent the innate immune response.

[Genes]
- fimA_1 (PMK1_00457): Type-1A pilin [K07345]
- PMK1_00461: putative major fimbrial protein SthE [K07345]
- fimA_2 (PMK1_00465): Type-1A pilin [K07345]
- PMK1_00758: major fimbrial protein StkA [K07345]
- mrkD_1 (PMK1_00759): Fimbria adhesin protein precursor [K07345]
- PMK1_00762: putative fimbrial protein StaF [K07345]
- fim_1 (PMK1_00770): Fimbrial subunit type 1 precursor [K07345]
- PMK1_00883: major fimbrial protein StkA [K07345]
- fim_2 (PMK1_00992): Fimbrial subunit type 1 precursor [K07345]
- ycbV (PMK1_01944): putative fimbrial-like protein YcbV precursor [K07345]
- PMK1_02009: Fimbrial protein [K07345]
- mrkD_2 (PMK1_04001): Fimbria adhesin protein precursor [K07345]
- fimA_5 (PMK1_04004): Type-1A pilin [K07345]
- PMK1_c00058: putative fimbrial protein StaF [K07345]
- mrkD (PMK1_c00061): Fimbria adhesin protein precursor [K07345]
- PMK1_c00062: major fimbrial protein StkA [K07345]
